Probable phospholipid-transporting ATPase IA (gene ATP8A1, UniProt Q9Y2Q0, HMDBP01359, locus 4p13); also called ATPase class I type 8A member 1, Chromaffin granule ATPase II, SubName: ATPase, aminophospholipid transporter (APLT), Class I, type 8A, member 1, isoform CRA_a (part 16 of 22)

Organism: Homo sapiens

Associated metabolites
PA(20:3(8Z,11Z,14Z)/20:5(5Z,8Z,11Z,14Z,16E)-OH(18R)); PA(20:3(8Z,11Z,14Z)/20:5(5Z,8Z,11Z,14Z,17Z)); PA(20:3(8Z,11Z,14Z)/20:5(6E,8Z,11Z,14Z,17Z)-OH(5)); PA(20:3(8Z,11Z,14Z)/20:5(7Z,9Z,11E,13E,17Z)-3OH(5,6,15)); PA(20:3(8Z,11Z,14Z)/22:0); PA(20:3(8Z,11Z,14Z)/22:1(13Z)); PA(20:3(8Z,11Z,14Z)/22:2(13Z,16Z)); PA(20:3(8Z,11Z,14Z)/22:4(7Z,10Z,13Z,16Z)); PA(20:3(8Z,11Z,14Z)/22:5(4Z,7Z,10Z,13Z,16Z)); PA(20:3(8Z,11Z,14Z)/22:5(4Z,7Z,10Z,13Z,19Z)-O(16,17)); PA(20:3(8Z,11Z,14Z)/22:5(7Z,10Z,13Z,16Z,19Z)); PA(20:3(8Z,11Z,14Z)/22:6(4Z,7Z,10Z,12E,16Z,19Z)-OH(14)); PA(20:3(8Z,11Z,14Z)/22:6(4Z,7Z,10Z,13E,15E,19Z)-OH(17)); PA(20:3(8Z,11Z,14Z)/22:6(4Z,7Z,10Z,13Z,16Z,19Z)); PA(20:3(8Z,11Z,14Z)/22:6(4Z,7Z,11E,13Z,15E,19Z)-2OH(10S,17)); PA(20:3(8Z,11Z,14Z)/22:6(4Z,8Z,10Z,13Z,16Z,19Z)-OH(7)); PA(20:3(8Z,11Z,14Z)/22:6(5Z,7Z,10Z,13Z,16Z,19Z)-OH(4)); PA(20:3(8Z,11Z,14Z)/22:6(5Z,8E,10Z,13Z,15E,19Z)-2OH(7S, 17S)); PA(20:3(8Z,11Z,14Z)/24:0); PA(20:3(8Z,11Z,14Z)/24:1(15Z)); PA(20:3(8Z,11Z,14Z)/5-iso PGF2VI); PA(20:3(8Z,11Z,14Z)/6 keto-PGF1alpha); PA(20:3(8Z,11Z,14Z)/LTE4); PA(20:3(8Z,11Z,14Z)/PGD1); PA(20:3(8Z,11Z,14Z)/PGD2); PA(20:3(8Z,11Z,14Z)/PGE1); PA(20:3(8Z,11Z,14Z)/PGE2); PA(20:3(8Z,11Z,14Z)/PGF1alpha); PA(20:3(8Z,11Z,14Z)/PGF2alpha); PA(20:3(8Z,11Z,14Z)/PGJ2); PA(20:3(8Z,11Z,14Z)/TXB2); PA(20:4(5E,8Z,12Z,14Z)-OH(11R)/10:0); PA(20:4(5E,8Z,12Z,14Z)-OH(11R)/12:0); PA(20:4(5E,8Z,12Z,14Z)-OH(11R)/13:0); PA(20:4(5E,8Z,12Z,14Z)-OH(11R)/14:0); PA(20:4(5E,8Z,12Z,14Z)-OH(11R)/14:1(9Z)); PA(20:4(5E,8Z,12Z,14Z)-OH(11R)/15:0); PA(20:4(5E,8Z,12Z,14Z)-OH(11R)/16:0); PA(20:4(5E,8Z,12Z,14Z)-OH(11R)/16:1(9Z)); PA(20:4(5E,8Z,12Z,14Z)-OH(11R)/17:0); PA(20:4(5E,8Z,12Z,14Z)-OH(11R)/18:0); PA(20:4(5E,8Z,12Z,14Z)-OH(11R)/18:1(11Z)); PA(20:4(5E,8Z,12Z,14Z)-OH(11R)/18:1(9Z)); PA(20:4(5E,8Z,12Z,14Z)-OH(11R)/18:2(9Z,11Z)); PA(20:4(5E,8Z,12Z,14Z)-OH(11R)/18:2(9Z,12Z)); PA(20:4(5E,8Z,12Z,14Z)-OH(11R)/18:3(6Z,9Z,12Z)); PA(20:4(5E,8Z,12Z,14Z)-OH(11R)/18:3(9Z,12Z,15Z)); PA(20:4(5E,8Z,12Z,14Z)-OH(11R)/18:4(6Z,9Z,12Z,15Z)); PA(20:4(5E,8Z,12Z,14Z)-OH(11R)/19:0); PA(20:4(5E,8Z,12Z,14Z)-OH(11R)/19:2(10Z,13Z)); PA(20:4(5E,8Z,12Z,14Z)-OH(11R)/20:0); PA(20:4(5E,8Z,12Z,14Z)-OH(11R)/20:1(11Z)); PA(20:4(5E,8Z,12Z,14Z)-OH(11R)/20:2(11Z,14Z)); PA(20:4(5E,8Z,12Z,14Z)-OH(11R)/20:3(5Z,8Z,11Z)); PA(20:4(5E,8Z,12Z,14Z)-OH(11R)/20:3(8Z,11Z,14Z)); PA(20:4(5E,8Z,12Z,14Z)-OH(11R)/20:4(5Z,8Z,11Z,14Z)); PA(20:4(5E,8Z,12Z,14Z)-OH(11R)/20:4(8Z,11Z,14Z,17Z)); PA(20:4(5E,8Z,12Z,14Z)-OH(11R)/20:5(5Z,8Z,11Z,14Z,17Z)); PA(20:4(5E,8Z,12Z,14Z)-OH(11R)/21:0); PA(20:4(5E,8Z,12Z,14Z)-OH(11R)/22:0); PA(20:4(5E,8Z,12Z,14Z)-OH(11R)/22:1(13Z)); PA(20:4(5E,8Z,12Z,14Z)-OH(11R)/22:2(13Z,16Z)); PA(20:4(5E,8Z,12Z,14Z)-OH(11R)/22:4(7Z,10Z,13Z,16Z)); PA(20:4(5E,8Z,12Z,14Z)-OH(11R)/22:5(4Z,7Z,10Z,13Z,16Z)); PA(20:4(5E,8Z,12Z,14Z)-OH(11R)/22:5(7Z,10Z,13Z,16Z,19Z)); PA(20:4(5E,8Z,12Z,14Z)-OH(11R)/22:6(4Z,7Z,10Z,13Z,16Z,19Z)); PA(20:4(5E,8Z,12Z,14Z)-OH(11R)/24:0); PA(20:4(5E,8Z,12Z,14Z)-OH(11R)/24:1(15Z)); PA(20:4(5E,8Z,12Z,14Z)-OH(11R)/2:0); PA(20:4(5E,8Z,12Z,14Z)-OH(11R)/8:0); PA(20:4(5E,8Z,12Z,14Z)-OH(11R)/a-13:0); PA(20:4(5E,8Z,12Z,14Z)-OH(11R)/a-15:0); PA(20:4(5E,8Z,12Z,14Z)-OH(11R)/a-17:0); PA(20:4(5E,8Z,12Z,14Z)-OH(11R)/a-21:0); PA(20:4(5E,8Z,12Z,14Z)-OH(11R)/a-25:0); PA(20:4(5E,8Z,12Z,14Z)-OH(11R)/i-12:0); PA(20:4(5E,8Z,12Z,14Z)-OH(11R)/i-13:0); PA(20:4(5E,8Z,12Z,14Z)-OH(11R)/i-14:0); PA(20:4(5E,8Z,12Z,14Z)-OH(11R)/i-15:0); PA(20:4(5E,8Z,12Z,14Z)-OH(11R)/i-16:0); PA(20:4(5E,8Z,12Z,14Z)-OH(11R)/i-17:0); PA(20:4(5E,8Z,12Z,14Z)-OH(11R)/i-18:0); PA(20:4(5E,8Z,12Z,14Z)-OH(11R)/i-19:0); PA(20:4(5E,8Z,12Z,14Z)-OH(11R)/i-20:0); PA(20:4(5E,8Z,12Z,14Z)-OH(11R)/i-21:0); PA(20:4(5E,8Z,12Z,14Z)-OH(11R)/i-22:0); PA(20:4(5E,8Z,12Z,14Z)-OH(11R)/i-24:0); PA(20:4(5E,8Z,12Z,14Z)-OH(11R)/P-16:0); PA(20:4(5Z,7E,11Z,14Z)-OH(9)/10:0); PA(20:4(5Z,7E,11Z,14Z)-OH(9)/12:0); PA(20:4(5Z,7E,11Z,14Z)-OH(9)/13:0); PA(20:4(5Z,7E,11Z,14Z)-OH(9)/14:0); PA(20:4(5Z,7E,11Z,14Z)-OH(9)/14:1(9Z)); PA(20:4(5Z,7E,11Z,14Z)-OH(9)/15:0); PA(20:4(5Z,7E,11Z,14Z)-OH(9)/16:0); PA(20:4(5Z,7E,11Z,14Z)-OH(9)/16:1(9Z)); PA(20:4(5Z,7E,11Z,14Z)-OH(9)/17:0); PA(20:4(5Z,7E,11Z,14Z)-OH(9)/18:0); PA(20:4(5Z,7E,11Z,14Z)-OH(9)/18:1(11Z)); PA(20:4(5Z,7E,11Z,14Z)-OH(9)/18:1(9Z)); PA(20:4(5Z,7E,11Z,14Z)-OH(9)/18:2(9Z,11Z)); PA(20:4(5Z,7E,11Z,14Z)-OH(9)/18:2(9Z,12Z)); PA(20:4(5Z,7E,11Z,14Z)-OH(9)/18:3(6Z,9Z,12Z)); PA(20:4(5Z,7E,11Z,14Z)-OH(9)/18:3(9Z,12Z,15Z)); PA(20:4(5Z,7E,11Z,14Z)-OH(9)/18:4(6Z,9Z,12Z,15Z)); PA(20:4(5Z,7E,11Z,14Z)-OH(9)/19:0); PA(20:4(5Z,7E,11Z,14Z)-OH(9)/19:2(10Z,13Z)); PA(20:4(5Z,7E,11Z,14Z)-OH(9)/20:0); PA(20:4(5Z,7E,11Z,14Z)-OH(9)/20:1(11Z)); PA(20:4(5Z,7E,11Z,14Z)-OH(9)/20:2(11Z,14Z)); PA(20:4(5Z,7E,11Z,14Z)-OH(9)/20:3(5Z,8Z,11Z)); PA(20:4(5Z,7E,11Z,14Z)-OH(9)/20:3(8Z,11Z,14Z)); PA(20:4(5Z,7E,11Z,14Z)-OH(9)/20:4(5Z,8Z,11Z,14Z)); PA(20:4(5Z,7E,11Z,14Z)-OH(9)/20:4(8Z,11Z,14Z,17Z)); PA(20:4(5Z,7E,11Z,14Z)-OH(9)/20:5(5Z,8Z,11Z,14Z,17Z)); PA(20:4(5Z,7E,11Z,14Z)-OH(9)/21:0); PA(20:4(5Z,7E,11Z,14Z)-OH(9)/22:0); PA(20:4(5Z,7E,11Z,14Z)-OH(9)/22:1(13Z)); PA(20:4(5Z,7E,11Z,14Z)-OH(9)/22:2(13Z,16Z)); PA(20:4(5Z,7E,11Z,14Z)-OH(9)/22:4(7Z,10Z,13Z,16Z)); PA(20:4(5Z,7E,11Z,14Z)-OH(9)/22:5(4Z,7Z,10Z,13Z,16Z)); PA(20:4(5Z,7E,11Z,14Z)-OH(9)/22:5(7Z,10Z,13Z,16Z,19Z)); PA(20:4(5Z,7E,11Z,14Z)-OH(9)/22:6(4Z,7Z,10Z,13Z,16Z,19Z)); PA(20:4(5Z,7E,11Z,14Z)-OH(9)/24:0); PA(20:4(5Z,7E,11Z,14Z)-OH(9)/24:1(15Z)); PA(20:4(5Z,7E,11Z,14Z)-OH(9)/2:0); PA(20:4(5Z,7E,11Z,14Z)-OH(9)/8:0); PA(20:4(5Z,7E,11Z,14Z)-OH(9)/a-13:0); PA(20:4(5Z,7E,11Z,14Z)-OH(9)/a-15:0); PA(20:4(5Z,7E,11Z,14Z)-OH(9)/a-17:0); PA(20:4(5Z,7E,11Z,14Z)-OH(9)/a-21:0); PA(20:4(5Z,7E,11Z,14Z)-OH(9)/a-25:0); PA(20:4(5Z,7E,11Z,14Z)-OH(9)/i-12:0); PA(20:4(5Z,7E,11Z,14Z)-OH(9)/i-13:0); PA(20:4(5Z,7E,11Z,14Z)-OH(9)/i-14:0); PA(20:4(5Z,7E,11Z,14Z)-OH(9)/i-15:0); PA(20:4(5Z,7E,11Z,14Z)-OH(9)/i-16:0); PA(20:4(5Z,7E,11Z,14Z)-OH(9)/i-17:0); PA(20:4(5Z,7E,11Z,14Z)-OH(9)/i-18:0); PA(20:4(5Z,7E,11Z,14Z)-OH(9)/i-19:0); PA(20:4(5Z,7E,11Z,14Z)-OH(9)/i-20:0); PA(20:4(5Z,7E,11Z,14Z)-OH(9)/i-21:0); PA(20:4(5Z,7E,11Z,14Z)-OH(9)/i-22:0); PA(20:4(5Z,7E,11Z,14Z)-OH(9)/i-24:0); PA(20:4(5Z,7E,11Z,14Z)-OH(9)/P-16:0); PA(20:4(5Z,8Z,10E,14Z)-OH(12S)/10:0); PA(20:4(5Z,8Z,10E,14Z)-OH(12S)/12:0); PA(20:4(5Z,8Z,10E,14Z)-OH(12S)/13:0); PA(20:4(5Z,8Z,10E,14Z)-OH(12S)/14:0); PA(20:4(5Z,8Z,10E,14Z)-OH(12S)/14:1(9Z)); PA(20:4(5Z,8Z,10E,14Z)-OH(12S)/15:0); PA(20:4(5Z,8Z,10E,14Z)-OH(12S)/16:0); PA(20:4(5Z,8Z,10E,14Z)-OH(12S)/16:1(9Z)); PA(20:4(5Z,8Z,10E,14Z)-OH(12S)/17:0); PA(20:4(5Z,8Z,10E,14Z)-OH(12S)/18:0); PA(20:4(5Z,8Z,10E,14Z)-OH(12S)/18:1(11Z)); PA(20:4(5Z,8Z,10E,14Z)-OH(12S)/18:1(9Z)); PA(20:4(5Z,8Z,10E,14Z)-OH(12S)/18:2(9Z,11Z)); PA(20:4(5Z,8Z,10E,14Z)-OH(12S)/18:2(9Z,12Z)); PA(20:4(5Z,8Z,10E,14Z)-OH(12S)/18:3(6Z,9Z,12Z)); PA(20:4(5Z,8Z,10E,14Z)-OH(12S)/18:3(9Z,12Z,15Z)); PA(20:4(5Z,8Z,10E,14Z)-OH(12S)/18:4(6Z,9Z,12Z,15Z)); PA(20:4(5Z,8Z,10E,14Z)-OH(12S)/19:0); PA(20:4(5Z,8Z,10E,14Z)-OH(12S)/19:2(10Z,13Z)); PA(20:4(5Z,8Z,10E,14Z)-OH(12S)/20:0); PA(20:4(5Z,8Z,10E,14Z)-OH(12S)/20:1(11Z)); PA(20:4(5Z,8Z,10E,14Z)-OH(12S)/20:2(11Z,14Z)); PA(20:4(5Z,8Z,10E,14Z)-OH(12S)/20:3(5Z,8Z,11Z)); PA(20:4(5Z,8Z,10E,14Z)-OH(12S)/20:3(8Z,11Z,14Z)); PA(20:4(5Z,8Z,10E,14Z)-OH(12S)/20:4(5Z,8Z,11Z,14Z)); PA(20:4(5Z,8Z,10E,14Z)-OH(12S)/20:4(8Z,11Z,14Z,17Z)); PA(20:4(5Z,8Z,10E,14Z)-OH(12S)/20:5(5Z,8Z,11Z,14Z,17Z)); PA(20:4(5Z,8Z,10E,14Z)-OH(12S)/21:0); PA(20:4(5Z,8Z,10E,14Z)-OH(12S)/22:0); PA(20:4(5Z,8Z,10E,14Z)-OH(12S)/22:1(13Z)); PA(20:4(5Z,8Z,10E,14Z)-OH(12S)/22:2(13Z,16Z)); PA(20:4(5Z,8Z,10E,14Z)-OH(12S)/22:4(7Z,10Z,13Z,16Z)); PA(20:4(5Z,8Z,10E,14Z)-OH(12S)/22:5(4Z,7Z,10Z,13Z,16Z)); PA(20:4(5Z,8Z,10E,14Z)-OH(12S)/22:5(7Z,10Z,13Z,16Z,19Z)); PA(20:4(5Z,8Z,10E,14Z)-OH(12S)/22:6(4Z,7Z,10Z,13Z,16Z,19Z)); PA(20:4(5Z,8Z,10E,14Z)-OH(12S)/24:0); PA(20:4(5Z,8Z,10E,14Z)-OH(12S)/24:1(15Z)); PA(20:4(5Z,8Z,10E,14Z)-OH(12S)/2:0); PA(20:4(5Z,8Z,10E,14Z)-OH(12S)/8:0); PA(20:4(5Z,8Z,10E,14Z)-OH(12S)/a-13:0); PA(20:4(5Z,8Z,10E,14Z)-OH(12S)/a-15:0); PA(20:4(5Z,8Z,10E,14Z)-OH(12S)/a-17:0); PA(20:4(5Z,8Z,10E,14Z)-OH(12S)/a-21:0); PA(20:4(5Z,8Z,10E,14Z)-OH(12S)/a-25:0); PA(20:4(5Z,8Z,10E,14Z)-OH(12S)/i-12:0); PA(20:4(5Z,8Z,10E,14Z)-OH(12S)/i-13:0); PA(20:4(5Z,8Z,10E,14Z)-OH(12S)/i-14:0); PA(20:4(5Z,8Z,10E,14Z)-OH(12S)/i-15:0); PA(20:4(5Z,8Z,10E,14Z)-OH(12S)/i-16:0); PA(20:4(5Z,8Z,10E,14Z)-OH(12S)/i-17:0); PA(20:4(5Z,8Z,10E,14Z)-OH(12S)/i-18:0); PA(20:4(5Z,8Z,10E,14Z)-OH(12S)/i-19:0); PA(20:4(5Z,8Z,10E,14Z)-OH(12S)/i-20:0); PA(20:4(5Z,8Z,10E,14Z)-OH(12S)/i-21:0); PA(20:4(5Z,8Z,10E,14Z)-OH(12S)/i-22:0); PA(20:4(5Z,8Z,10E,14Z)-OH(12S)/i-24:0); PA(20:4(5Z,8Z,10E,14Z)-OH(12S)/P-16:0); PA(20:4(5Z,8Z,11Z,13E)+=O(15)/10:0); PA(20:4(5Z,8Z,11Z,13E)+=O(15)/12:0); PA(20:4(5Z,8Z,11Z,13E)+=O(15)/13:0); PA(20:4(5Z,8Z,11Z,13E)+=O(15)/14:0); PA(20:4(5Z,8Z,11Z,13E)+=O(15)/14:1(9Z)); PA(20:4(5Z,8Z,11Z,13E)+=O(15)/15:0); PA(20:4(5Z,8Z,11Z,13E)+=O(15)/16:0); PA(20:4(5Z,8Z,11Z,13E)+=O(15)/16:1(9Z)); PA(20:4(5Z,8Z,11Z,13E)+=O(15)/17:0); PA(20:4(5Z,8Z,11Z,13E)+=O(15)/18:0); PA(20:4(5Z,8Z,11Z,13E)+=O(15)/18:1(11Z)); PA(20:4(5Z,8Z,11Z,13E)+=O(15)/18:1(9Z)); PA(20:4(5Z,8Z,11Z,13E)+=O(15)/18:2(9Z,11Z)); PA(20:4(5Z,8Z,11Z,13E)+=O(15)/18:2(9Z,12Z)); PA(20:4(5Z,8Z,11Z,13E)+=O(15)/18:3(6Z,9Z,12Z)); PA(20:4(5Z,8Z,11Z,13E)+=O(15)/18:3(9Z,12Z,15Z)); PA(20:4(5Z,8Z,11Z,13E)+=O(15)/18:4(6Z,9Z,12Z,15Z)); PA(20:4(5Z,8Z,11Z,13E)+=O(15)/19:0); PA(20:4(5Z,8Z,11Z,13E)+=O(15)/19:2(10Z,13Z)); PA(20:4(5Z,8Z,11Z,13E)+=O(15)/20:0); PA(20:4(5Z,8Z,11Z,13E)+=O(15)/20:1(11Z)); PA(20:4(5Z,8Z,11Z,13E)+=O(15)/20:2(11Z,14Z)); PA(20:4(5Z,8Z,11Z,13E)+=O(15)/20:3(5Z,8Z,11Z)); PA(20:4(5Z,8Z,11Z,13E)+=O(15)/20:3(8Z,11Z,14Z)); PA(20:4(5Z,8Z,11Z,13E)+=O(15)/20:4(5Z,8Z,11Z,14Z)); PA(20:4(5Z,8Z,11Z,13E)+=O(15)/20:4(8Z,11Z,14Z,17Z)); PA(20:4(5Z,8Z,11Z,13E)+=O(15)/20:5(5Z,8Z,11Z,14Z,17Z)); PA(20:4(5Z,8Z,11Z,13E)+=O(15)/21:0); PA(20:4(5Z,8Z,11Z,13E)+=O(15)/22:0); PA(20:4(5Z,8Z,11Z,13E)+=O(15)/22:1(13Z)); PA(20:4(5Z,8Z,11Z,13E)+=O(15)/22:2(13Z,16Z)); PA(20:4(5Z,8Z,11Z,13E)+=O(15)/22:4(7Z,10Z,13Z,16Z)); PA(20:4(5Z,8Z,11Z,13E)+=O(15)/22:5(4Z,7Z,10Z,13Z,16Z)); PA(20:4(5Z,8Z,11Z,13E)+=O(15)/22:5(7Z,10Z,13Z,16Z,19Z)); PA(20:4(5Z,8Z,11Z,13E)+=O(15)/22:6(4Z,7Z,10Z,13Z,16Z,19Z)); PA(20:4(5Z,8Z,11Z,13E)+=O(15)/24:0); PA(20:4(5Z,8Z,11Z,13E)+=O(15)/24:1(15Z)); PA(20:4(5Z,8Z,11Z,13E)+=O(15)/2:0); PA(20:4(5Z,8Z,11Z,13E)+=O(15)/8:0); PA(20:4(5Z,8Z,11Z,13E)+=O(15)/a-13:0); PA(20:4(5Z,8Z,11Z,13E)+=O(15)/a-15:0); PA(20:4(5Z,8Z,11Z,13E)+=O(15)/a-17:0); PA(20:4(5Z,8Z,11Z,13E)+=O(15)/a-21:0); PA(20:4(5Z,8Z,11Z,13E)+=O(15)/a-25:0); PA(20:4(5Z,8Z,11Z,13E)+=O(15)/i-12:0); PA(20:4(5Z,8Z,11Z,13E)+=O(15)/i-13:0); PA(20:4(5Z,8Z,11Z,13E)+=O(15)/i-14:0); PA(20:4(5Z,8Z,11Z,13E)+=O(15)/i-15:0); PA(20:4(5Z,8Z,11Z,13E)+=O(15)/i-16:0); PA(20:4(5Z,8Z,11Z,13E)+=O(15)/i-17:0); PA(20:4(5Z,8Z,11Z,13E)+=O(15)/i-18:0); PA(20:4(5Z,8Z,11Z,13E)+=O(15)/i-19:0); PA(20:4(5Z,8Z,11Z,13E)+=O(15)/i-20:0); PA(20:4(5Z,8Z,11Z,13E)+=O(15)/i-21:0); PA(20:4(5Z,8Z,11Z,13E)+=O(15)/i-22:0); PA(20:4(5Z,8Z,11Z,13E)+=O(15)/i-24:0); PA(20:4(5Z,8Z,11Z,13E)+=O(15)/P-16:0); PA(20:4(5Z,8Z,11Z,13E)-OH(15S)/10:0); PA(20:4(5Z,8Z,11Z,13E)-OH(15S)/12:0); PA(20:4(5Z,8Z,11Z,13E)-OH(15S)/13:0); PA(20:4(5Z,8Z,11Z,13E)-OH(15S)/14:0); PA(20:4(5Z,8Z,11Z,13E)-OH(15S)/14:1(9Z)); PA(20:4(5Z,8Z,11Z,13E)-OH(15S)/15:0); PA(20:4(5Z,8Z,11Z,13E)-OH(15S)/16:0); PA(20:4(5Z,8Z,11Z,13E)-OH(15S)/16:1(9Z)); PA(20:4(5Z,8Z,11Z,13E)-OH(15S)/17:0); PA(20:4(5Z,8Z,11Z,13E)-OH(15S)/18:0); PA(20:4(5Z,8Z,11Z,13E)-OH(15S)/18:1(11Z)); PA(20:4(5Z,8Z,11Z,13E)-OH(15S)/18:1(9Z)); PA(20:4(5Z,8Z,11Z,13E)-OH(15S)/18:2(9Z,11Z)); PA(20:4(5Z,8Z,11Z,13E)-OH(15S)/18:2(9Z,12Z)); PA(20:4(5Z,8Z,11Z,13E)-OH(15S)/18:3(6Z,9Z,12Z)); PA(20:4(5Z,8Z,11Z,13E)-OH(15S)/18:3(9Z,12Z,15Z)); PA(20:4(5Z,8Z,11Z,13E)-OH(15S)/18:4(6Z,9Z,12Z,15Z)); PA(20:4(5Z,8Z,11Z,13E)-OH(15S)/19:0); PA(20:4(5Z,8Z,11Z,13E)-OH(15S)/19:2(10Z,13Z)); PA(20:4(5Z,8Z,11Z,13E)-OH(15S)/20:0); PA(20:4(5Z,8Z,11Z,13E)-OH(15S)/20:1(11Z)); PA(20:4(5Z,8Z,11Z,13E)-OH(15S)/20:2(11Z,14Z)); PA(20:4(5Z,8Z,11Z,13E)-OH(15S)/20:3(5Z,8Z,11Z)); PA(20:4(5Z,8Z,11Z,13E)-OH(15S)/20:3(8Z,11Z,14Z)); PA(20:4(5Z,8Z,11Z,13E)-OH(15S)/20:4(5Z,8Z,11Z,14Z)); PA(20:4(5Z,8Z,11Z,13E)-OH(15S)/20:4(8Z,11Z,14Z,17Z)); PA(20:4(5Z,8Z,11Z,13E)-OH(15S)/20:5(5Z,8Z,11Z,14Z,17Z)); PA(20:4(5Z,8Z,11Z,13E)-OH(15S)/21:0); PA(20:4(5Z,8Z,11Z,13E)-OH(15S)/22:0); PA(20:4(5Z,8Z,11Z,13E)-OH(15S)/22:1(13Z)); PA(20:4(5Z,8Z,11Z,13E)-OH(15S)/22:2(13Z,16Z)); PA(20:4(5Z,8Z,11Z,13E)-OH(15S)/22:4(7Z,10Z,13Z,16Z)); PA(20:4(5Z,8Z,11Z,13E)-OH(15S)/22:5(4Z,7Z,10Z,13Z,16Z)); PA(20:4(5Z,8Z,11Z,13E)-OH(15S)/22:5(7Z,10Z,13Z,16Z,19Z)); PA(20:4(5Z,8Z,11Z,13E)-OH(15S)/22:6(4Z,7Z,10Z,13Z,16Z,19Z)); PA(20:4(5Z,8Z,11Z,13E)-OH(15S)/24:0); PA(20:4(5Z,8Z,11Z,13E)-OH(15S)/24:1(15Z)); PA(20:4(5Z,8Z,11Z,13E)-OH(15S)/2:0); PA(20:4(5Z,8Z,11Z,13E)-OH(15S)/8:0); PA(20:4(5Z,8Z,11Z,13E)-OH(15S)/a-13:0); PA(20:4(5Z,8Z,11Z,13E)-OH(15S)/a-15:0); PA(20:4(5Z,8Z,11Z,13E)-OH(15S)/a-17:0); PA(20:4(5Z,8Z,11Z,13E)-OH(15S)/a-21:0); PA(20:4(5Z,8Z,11Z,13E)-OH(15S)/a-25:0); PA(20:4(5Z,8Z,11Z,13E)-OH(15S)/i-12:0); PA(20:4(5Z,8Z,11Z,13E)-OH(15S)/i-13:0); PA(20:4(5Z,8Z,11Z,13E)-OH(15S)/i-14:0); PA(20:4(5Z,8Z,11Z,13E)-OH(15S)/i-15:0); PA(20:4(5Z,8Z,11Z,13E)-OH(15S)/i-16:0); PA(20:4(5Z,8Z,11Z,13E)-OH(15S)/i-17:0); PA(20:4(5Z,8Z,11Z,13E)-OH(15S)/i-18:0); PA(20:4(5Z,8Z,11Z,13E)-OH(15S)/i-19:0); PA(20:4(5Z,8Z,11Z,13E)-OH(15S)/i-20:0); PA(20:4(5Z,8Z,11Z,13E)-OH(15S)/i-21:0); PA(20:4(5Z,8Z,11Z,13E)-OH(15S)/i-22:0); PA(20:4(5Z,8Z,11Z,13E)-OH(15S)/i-24:0); PA(20:4(5Z,8Z,11Z,13E)-OH(15S)/P-16:0); PA(20:4(5Z,8Z,11Z,14Z)-OH(16R)/10:0); PA(20:4(5Z,8Z,11Z,14Z)-OH(16R)/12:0); PA(20:4(5Z,8Z,11Z,14Z)-OH(16R)/13:0); PA(20:4(5Z,8Z,11Z,14Z)-OH(16R)/14:0); PA(20:4(5Z,8Z,11Z,14Z)-OH(16R)/14:1(9Z)); PA(20:4(5Z,8Z,11Z,14Z)-OH(16R)/15:0); PA(20:4(5Z,8Z,11Z,14Z)-OH(16R)/16:0); PA(20:4(5Z,8Z,11Z,14Z)-OH(16R)/16:1(9Z)); PA(20:4(5Z,8Z,11Z,14Z)-OH(16R)/17:0); PA(20:4(5Z,8Z,11Z,14Z)-OH(16R)/18:0); PA(20:4(5Z,8Z,11Z,14Z)-OH(16R)/18:1(11Z)); PA(20:4(5Z,8Z,11Z,14Z)-OH(16R)/18:1(9Z)); PA(20:4(5Z,8Z,11Z,14Z)-OH(16R)/18:2(9Z,11Z)); PA(20:4(5Z,8Z,11Z,14Z)-OH(16R)/18:2(9Z,12Z)); PA(20:4(5Z,8Z,11Z,14Z)-OH(16R)/18:3(6Z,9Z,12Z)); PA(20:4(5Z,8Z,11Z,14Z)-OH(16R)/18:3(9Z,12Z,15Z)); PA(20:4(5Z,8Z,11Z,14Z)-OH(16R)/18:4(6Z,9Z,12Z,15Z)); PA(20:4(5Z,8Z,11Z,14Z)-OH(16R)/19:0); PA(20:4(5Z,8Z,11Z,14Z)-OH(16R)/19:2(10Z,13Z)); PA(20:4(5Z,8Z,11Z,14Z)-OH(16R)/20:0); PA(20:4(5Z,8Z,11Z,14Z)-OH(16R)/20:1(11Z)); PA(20:4(5Z,8Z,11Z,14Z)-OH(16R)/20:2(11Z,14Z)); PA(20:4(5Z,8Z,11Z,14Z)-OH(16R)/20:3(5Z,8Z,11Z)); PA(20:4(5Z,8Z,11Z,14Z)-OH(16R)/20:3(8Z,11Z,14Z)); PA(20:4(5Z,8Z,11Z,14Z)-OH(16R)/20:4(5Z,8Z,11Z,14Z)); PA(20:4(5Z,8Z,11Z,14Z)-OH(16R)/20:4(8Z,11Z,14Z,17Z)); PA(20:4(5Z,8Z,11Z,14Z)-OH(16R)/20:5(5Z,8Z,11Z,14Z,17Z)); PA(20:4(5Z,8Z,11Z,14Z)-OH(16R)/21:0); PA(20:4(5Z,8Z,11Z,14Z)-OH(16R)/22:0); PA(20:4(5Z,8Z,11Z,14Z)-OH(16R)/22:1(13Z)); PA(20:4(5Z,8Z,11Z,14Z)-OH(16R)/22:2(13Z,16Z)); PA(20:4(5Z,8Z,11Z,14Z)-OH(16R)/22:4(7Z,10Z,13Z,16Z)); PA(20:4(5Z,8Z,11Z,14Z)-OH(16R)/22:5(4Z,7Z,10Z,13Z,16Z)); PA(20:4(5Z,8Z,11Z,14Z)-OH(16R)/22:5(7Z,10Z,13Z,16Z,19Z)); PA(20:4(5Z,8Z,11Z,14Z)-OH(16R)/22:6(4Z,7Z,10Z,13Z,16Z,19Z)); PA(20:4(5Z,8Z,11Z,14Z)-OH(16R)/24:0); PA(20:4(5Z,8Z,11Z,14Z)-OH(16R)/24:1(15Z)); PA(20:4(5Z,8Z,11Z,14Z)-OH(16R)/2:0); PA(20:4(5Z,8Z,11Z,14Z)-OH(16R)/8:0); PA(20:4(5Z,8Z,11Z,14Z)-OH(16R)/a-13:0); PA(20:4(5Z,8Z,11Z,14Z)-OH(16R)/a-15:0); PA(20:4(5Z,8Z,11Z,14Z)-OH(16R)/a-17:0); PA(20:4(5Z,8Z,11Z,14Z)-OH(16R)/a-21:0); PA(20:4(5Z,8Z,11Z,14Z)-OH(16R)/a-25:0); PA(20:4(5Z,8Z,11Z,14Z)-OH(16R)/i-12:0); PA(20:4(5Z,8Z,11Z,14Z)-OH(16R)/i-13:0); PA(20:4(5Z,8Z,11Z,14Z)-OH(16R)/i-14:0); PA(20:4(5Z,8Z,11Z,14Z)-OH(16R)/i-15:0); PA(20:4(5Z,8Z,11Z,14Z)-OH(16R)/i-16:0); PA(20:4(5Z,8Z,11Z,14Z)-OH(16R)/i-17:0); PA(20:4(5Z,8Z,11Z,14Z)-OH(16R)/i-18:0); PA(20:4(5Z,8Z,11Z,14Z)-OH(16R)/i-19:0); PA(20:4(5Z,8Z,11Z,14Z)-OH(16R)/i-20:0); PA(20:4(5Z,8Z,11Z,14Z)-OH(16R)/i-21:0); PA(20:4(5Z,8Z,11Z,14Z)-OH(16R)/i-22:0); PA(20:4(5Z,8Z,11Z,14Z)-OH(16R)/i-24:0); PA(20:4(5Z,8Z,11Z,14Z)-OH(16R)/P-16:0); PA(20:4(5Z,8Z,11Z,14Z)-OH(17)/10:0); PA(20:4(5Z,8Z,11Z,14Z)-OH(17)/12:0); PA(20:4(5Z,8Z,11Z,14Z)-OH(17)/13:0); PA(20:4(5Z,8Z,11Z,14Z)-OH(17)/14:0); PA(20:4(5Z,8Z,11Z,14Z)-OH(17)/14:1(9Z)); PA(20:4(5Z,8Z,11Z,14Z)-OH(17)/15:0); PA(20:4(5Z,8Z,11Z,14Z)-OH(17)/16:0); PA(20:4(5Z,8Z,11Z,14Z)-OH(17)/16:1(9Z)); PA(20:4(5Z,8Z,11Z,14Z)-OH(17)/17:0); PA(20:4(5Z,8Z,11Z,14Z)-OH(17)/18:0); PA(20:4(5Z,8Z,11Z,14Z)-OH(17)/18:1(11Z)); PA(20:4(5Z,8Z,11Z,14Z)-OH(17)/18:1(9Z)); PA(20:4(5Z,8Z,11Z,14Z)-OH(17)/18:2(9Z,11Z)); PA(20:4(5Z,8Z,11Z,14Z)-OH(17)/18:2(9Z,12Z)); PA(20:4(5Z,8Z,11Z,14Z)-OH(17)/18:3(6Z,9Z,12Z)); PA(20:4(5Z,8Z,11Z,14Z)-OH(17)/18:3(9Z,12Z,15Z)); PA(20:4(5Z,8Z,11Z,14Z)-OH(17)/18:4(6Z,9Z,12Z,15Z)); PA(20:4(5Z,8Z,11Z,14Z)-OH(17)/19:0); PA(20:4(5Z,8Z,11Z,14Z)-OH(17)/19:2(10Z,13Z)); PA(20:4(5Z,8Z,11Z,14Z)-OH(17)/20:0); PA(20:4(5Z,8Z,11Z,14Z)-OH(17)/20:1(11Z)); PA(20:4(5Z,8Z,11Z,14Z)-OH(17)/20:2(11Z,14Z)); PA(20:4(5Z,8Z,11Z,14Z)-OH(17)/20:3(5Z,8Z,11Z)); PA(20:4(5Z,8Z,11Z,14Z)-OH(17)/20:3(8Z,11Z,14Z)); PA(20:4(5Z,8Z,11Z,14Z)-OH(17)/20:4(5Z,8Z,11Z,14Z)); PA(20:4(5Z,8Z,11Z,14Z)-OH(17)/20:4(8Z,11Z,14Z,17Z)); PA(20:4(5Z,8Z,11Z,14Z)-OH(17)/20:5(5Z,8Z,11Z,14Z,17Z)); PA(20:4(5Z,8Z,11Z,14Z)-OH(17)/21:0); PA(20:4(5Z,8Z,11Z,14Z)-OH(17)/22:0); PA(20:4(5Z,8Z,11Z,14Z)-OH(17)/22:1(13Z)); PA(20:4(5Z,8Z,11Z,14Z)-OH(17)/22:2(13Z,16Z)); PA(20:4(5Z,8Z,11Z,14Z)-OH(17)/22:4(7Z,10Z,13Z,16Z)); PA(20:4(5Z,8Z,11Z,14Z)-OH(17)/22:5(4Z,7Z,10Z,13Z,16Z)); PA(20:4(5Z,8Z,11Z,14Z)-OH(17)/22:5(7Z,10Z,13Z,16Z,19Z)); PA(20:4(5Z,8Z,11Z,14Z)-OH(17)/22:6(4Z,7Z,10Z,13Z,16Z,19Z)); PA(20:4(5Z,8Z,11Z,14Z)-OH(17)/24:0); PA(20:4(5Z,8Z,11Z,14Z)-OH(17)/24:1(15Z)); PA(20:4(5Z,8Z,11Z,14Z)-OH(17)/2:0); PA(20:4(5Z,8Z,11Z,14Z)-OH(17)/8:0); PA(20:4(5Z,8Z,11Z,14Z)-OH(17)/a-13:0); PA(20:4(5Z,8Z,11Z,14Z)-OH(17)/a-15:0); PA(20:4(5Z,8Z,11Z,14Z)-OH(17)/a-17:0); PA(20:4(5Z,8Z,11Z,14Z)-OH(17)/a-21:0); PA(20:4(5Z,8Z,11Z,14Z)-OH(17)/a-25:0); PA(20:4(5Z,8Z,11Z,14Z)-OH(17)/i-12:0); PA(20:4(5Z,8Z,11Z,14Z)-OH(17)/i-13:0); PA(20:4(5Z,8Z,11Z,14Z)-OH(17)/i-14:0); PA(20:4(5Z,8Z,11Z,14Z)-OH(17)/i-15:0); PA(20:4(5Z,8Z,11Z,14Z)-OH(17)/i-16:0); PA(20:4(5Z,8Z,11Z,14Z)-OH(17)/i-17:0); PA(20:4(5Z,8Z,11Z,14Z)-OH(17)/i-18:0); PA(20:4(5Z,8Z,11Z,14Z)-OH(17)/i-19:0); PA(20:4(5Z,8Z,11Z,14Z)-OH(17)/i-20:0); PA(20:4(5Z,8Z,11Z,14Z)-OH(17)/i-21:0); PA(20:4(5Z,8Z,11Z,14Z)-OH(17)/i-22:0); PA(20:4(5Z,8Z,11Z,14Z)-OH(17)/i-24:0); PA(20:4(5Z,8Z,11Z,14Z)-OH(17)/P-16:0); PA(20:4(5Z,8Z,11Z,14Z)-OH(18R)/10:0); PA(20:4(5Z,8Z,11Z,14Z)-OH(18R)/12:0); PA(20:4(5Z,8Z,11Z,14Z)-OH(18R)/13:0); PA(20:4(5Z,8Z,11Z,14Z)-OH(18R)/14:0); PA(20:4(5Z,8Z,11Z,14Z)-OH(18R)/14:1(9Z)); PA(20:4(5Z,8Z,11Z,14Z)-OH(18R)/15:0); PA(20:4(5Z,8Z,11Z,14Z)-OH(18R)/16:0); PA(20:4(5Z,8Z,11Z,14Z)-OH(18R)/16:1(9Z)); PA(20:4(5Z,8Z,11Z,14Z)-OH(18R)/17:0); PA(20:4(5Z,8Z,11Z,14Z)-OH(18R)/18:0); PA(20:4(5Z,8Z,11Z,14Z)-OH(18R)/18:1(11Z)); PA(20:4(5Z,8Z,11Z,14Z)-OH(18R)/18:1(9Z)); PA(20:4(5Z,8Z,11Z,14Z)-OH(18R)/18:2(9Z,11Z)); PA(20:4(5Z,8Z,11Z,14Z)-OH(18R)/18:2(9Z,12Z)); PA(20:4(5Z,8Z,11Z,14Z)-OH(18R)/18:3(6Z,9Z,12Z)); PA(20:4(5Z,8Z,11Z,14Z)-OH(18R)/18:3(9Z,12Z,15Z)); PA(20:4(5Z,8Z,11Z,14Z)-OH(18R)/18:4(6Z,9Z,12Z,15Z)); PA(20:4(5Z,8Z,11Z,14Z)-OH(18R)/19:0); PA(20:4(5Z,8Z,11Z,14Z)-OH(18R)/19:2(10Z,13Z)); PA(20:4(5Z,8Z,11Z,14Z)-OH(18R)/20:0); PA(20:4(5Z,8Z,11Z,14Z)-OH(18R)/20:1(11Z)); PA(20:4(5Z,8Z,11Z,14Z)-OH(18R)/20:2(11Z,14Z)); PA(20:4(5Z,8Z,11Z,14Z)-OH(18R)/20:3(5Z,8Z,11Z)); PA(20:4(5Z,8Z,11Z,14Z)-OH(18R)/20:3(8Z,11Z,14Z)); PA(20:4(5Z,8Z,11Z,14Z)-OH(18R)/20:4(5Z,8Z,11Z,14Z)); PA(20:4(5Z,8Z,11Z,14Z)-OH(18R)/20:4(8Z,11Z,14Z,17Z)); PA(20:4(5Z,8Z,11Z,14Z)-OH(18R)/20:5(5Z,8Z,11Z,14Z,17Z)); PA(20:4(5Z,8Z,11Z,14Z)-OH(18R)/21:0); PA(20:4(5Z,8Z,11Z,14Z)-OH(18R)/22:0); PA(20:4(5Z,8Z,11Z,14Z)-OH(18R)/22:1(13Z)); PA(20:4(5Z,8Z,11Z,14Z)-OH(18R)/22:2(13Z,16Z)); PA(20:4(5Z,8Z,11Z,14Z)-OH(18R)/22:4(7Z,10Z,13Z,16Z)); PA(20:4(5Z,8Z,11Z,14Z)-OH(18R)/22:5(4Z,7Z,10Z,13Z,16Z)); PA(20:4(5Z,8Z,11Z,14Z)-OH(18R)/22:5(7Z,10Z,13Z,16Z,19Z)); PA(20:4(5Z,8Z,11Z,14Z)-OH(18R)/22:6(4Z,7Z,10Z,13Z,16Z,19Z)); PA(20:4(5Z,8Z,11Z,14Z)-OH(18R)/24:0); PA(20:4(5Z,8Z,11Z,14Z)-OH(18R)/24:1(15Z)); PA(20:4(5Z,8Z,11Z,14Z)-OH(18R)/2:0); PA(20:4(5Z,8Z,11Z,14Z)-OH(18R)/8:0); PA(20:4(5Z,8Z,11Z,14Z)-OH(18R)/a-13:0); PA(20:4(5Z,8Z,11Z,14Z)-OH(18R)/a-15:0); PA(20:4(5Z,8Z,11Z,14Z)-OH(18R)/a-17:0); PA(20:4(5Z,8Z,11Z,14Z)-OH(18R)/a-21:0); PA(20:4(5Z,8Z,11Z,14Z)-OH(18R)/a-25:0); PA(20:4(5Z,8Z,11Z,14Z)-OH(18R)/i-12:0); PA(20:4(5Z,8Z,11Z,14Z)-OH(18R)/i-13:0); PA(20:4(5Z,8Z,11Z,14Z)-OH(18R)/i-14:0); PA(20:4(5Z,8Z,11Z,14Z)-OH(18R)/i-15:0); PA(20:4(5Z,8Z,11Z,14Z)-OH(18R)/i-16:0); PA(20:4(5Z,8Z,11Z,14Z)-OH(18R)/i-17:0); PA(20:4(5Z,8Z,11Z,14Z)-OH(18R)/i-18:0); PA(20:4(5Z,8Z,11Z,14Z)-OH(18R)/i-19:0); PA(20:4(5Z,8Z,11Z,14Z)-OH(18R)/i-20:0); PA(20:4(5Z,8Z,11Z,14Z)-OH(18R)/i-21:0); PA(20:4(5Z,8Z,11Z,14Z)-OH(18R)/i-22:0); PA(20:4(5Z,8Z,11Z,14Z)-OH(18R)/i-24:0); PA(20:4(5Z,8Z,11Z,14Z)-OH(18R)/P-16:0); PA(20:4(5Z,8Z,11Z,14Z)-OH(19S)/10:0); PA(20:4(5Z,8Z,11Z,14Z)-OH(19S)/12:0); PA(20:4(5Z,8Z,11Z,14Z)-OH(19S)/13:0); PA(20:4(5Z,8Z,11Z,14Z)-OH(19S)/14:0); PA(20:4(5Z,8Z,11Z,14Z)-OH(19S)/14:1(9Z)); PA(20:4(5Z,8Z,11Z,14Z)-OH(19S)/15:0); PA(20:4(5Z,8Z,11Z,14Z)-OH(19S)/16:0); PA(20:4(5Z,8Z,11Z,14Z)-OH(19S)/16:1(9Z)); PA(20:4(5Z,8Z,11Z,14Z)-OH(19S)/17:0); PA(20:4(5Z,8Z,11Z,14Z)-OH(19S)/18:0); PA(20:4(5Z,8Z,11Z,14Z)-OH(19S)/18:1(11Z)); PA(20:4(5Z,8Z,11Z,14Z)-OH(19S)/18:1(9Z)); PA(20:4(5Z,8Z,11Z,14Z)-OH(19S)/18:2(9Z,11Z)); PA(20:4(5Z,8Z,11Z,14Z)-OH(19S)/18:2(9Z,12Z)); PA(20:4(5Z,8Z,11Z,14Z)-OH(19S)/18:3(6Z,9Z,12Z)); PA(20:4(5Z,8Z,11Z,14Z)-OH(19S)/18:3(9Z,12Z,15Z)); PA(20:4(5Z,8Z,11Z,14Z)-OH(19S)/18:4(6Z,9Z,12Z,15Z)); PA(20:4(5Z,8Z,11Z,14Z)-OH(19S)/19:0); PA(20:4(5Z,8Z,11Z,14Z)-OH(19S)/19:2(10Z,13Z)); PA(20:4(5Z,8Z,11Z,14Z)-OH(19S)/20:0); PA(20:4(5Z,8Z,11Z,14Z)-OH(19S)/20:1(11Z)); PA(20:4(5Z,8Z,11Z,14Z)-OH(19S)/20:2(11Z,14Z)); PA(20:4(5Z,8Z,11Z,14Z)-OH(19S)/20:3(5Z,8Z,11Z)); PA(20:4(5Z,8Z,11Z,14Z)-OH(19S)/20:3(8Z,11Z,14Z)); PA(20:4(5Z,8Z,11Z,14Z)-OH(19S)/20:4(5Z,8Z,11Z,14Z)); PA(20:4(5Z,8Z,11Z,14Z)-OH(19S)/20:4(8Z,11Z,14Z,17Z)); PA(20:4(5Z,8Z,11Z,14Z)-OH(19S)/20:5(5Z,8Z,11Z,14Z,17Z)); PA(20:4(5Z,8Z,11Z,14Z)-OH(19S)/21:0); PA(20:4(5Z,8Z,11Z,14Z)-OH(19S)/22:0); PA(20:4(5Z,8Z,11Z,14Z)-OH(19S)/22:1(13Z)); PA(20:4(5Z,8Z,11Z,14Z)-OH(19S)/22:2(13Z,16Z)); PA(20:4(5Z,8Z,11Z,14Z)-OH(19S)/22:4(7Z,10Z,13Z,16Z)); PA(20:4(5Z,8Z,11Z,14Z)-OH(19S)/22:5(4Z,7Z,10Z,13Z,16Z)); PA(20:4(5Z,8Z,11Z,14Z)-OH(19S)/22:5(7Z,10Z,13Z,16Z,19Z)); PA(20:4(5Z,8Z,11Z,14Z)-OH(19S)/22:6(4Z,7Z,10Z,13Z,16Z,19Z)); PA(20:4(5Z,8Z,11Z,14Z)-OH(19S)/24:0); PA(20:4(5Z,8Z,11Z,14Z)-OH(19S)/24:1(15Z)); PA(20:4(5Z,8Z,11Z,14Z)-OH(19S)/2:0); PA(20:4(5Z,8Z,11Z,14Z)-OH(19S)/8:0); PA(20:4(5Z,8Z,11Z,14Z)-OH(19S)/a-13:0); PA(20:4(5Z,8Z,11Z,14Z)-OH(19S)/a-15:0); PA(20:4(5Z,8Z,11Z,14Z)-OH(19S)/a-17:0); PA(20:4(5Z,8Z,11Z,14Z)-OH(19S)/a-21:0); PA(20:4(5Z,8Z,11Z,14Z)-OH(19S)/a-25:0); PA(20:4(5Z,8Z,11Z,14Z)-OH(19S)/i-12:0); PA(20:4(5Z,8Z,11Z,14Z)-OH(19S)/i-13:0); PA(20:4(5Z,8Z,11Z,14Z)-OH(19S)/i-14:0); PA(20:4(5Z,8Z,11Z,14Z)-OH(19S)/i-15:0); PA(20:4(5Z,8Z,11Z,14Z)-OH(19S)/i-16:0); PA(20:4(5Z,8Z,11Z,14Z)-OH(19S)/i-17:0); PA(20:4(5Z,8Z,11Z,14Z)-OH(19S)/i-18:0); PA(20:4(5Z,8Z,11Z,14Z)-OH(19S)/i-19:0); PA(20:4(5Z,8Z,11Z,14Z)-OH(19S)/i-20:0); PA(20:4(5Z,8Z,11Z,14Z)-OH(19S)/i-21:0); PA(20:4(5Z,8Z,11Z,14Z)-OH(19S)/i-22:0); PA(20:4(5Z,8Z,11Z,14Z)-OH(19S)/i-24:0); PA(20:4(5Z,8Z,11Z,14Z)-OH(19S)/P-16:0); PA(20:4(5Z,8Z,11Z,14Z)-OH(20)/10:0); PA(20:4(5Z,8Z,11Z,14Z)-OH(20)/12:0); PA(20:4(5Z,8Z,11Z,14Z)-OH(20)/13:0); PA(20:4(5Z,8Z,11Z,14Z)-OH(20)/14:0); PA(20:4(5Z,8Z,11Z,14Z)-OH(20)/14:1(9Z)); PA(20:4(5Z,8Z,11Z,14Z)-OH(20)/15:0); PA(20:4(5Z,8Z,11Z,14Z)-OH(20)/16:0); PA(20:4(5Z,8Z,11Z,14Z)-OH(20)/16:1(9Z)); PA(20:4(5Z,8Z,11Z,14Z)-OH(20)/17:0); PA(20:4(5Z,8Z,11Z,14Z)-OH(20)/18:0); PA(20:4(5Z,8Z,11Z,14Z)-OH(20)/18:1(11Z)); PA(20:4(5Z,8Z,11Z,14Z)-OH(20)/18:1(9Z)); PA(20:4(5Z,8Z,11Z,14Z)-OH(20)/18:2(9Z,11Z)); PA(20:4(5Z,8Z,11Z,14Z)-OH(20)/18:2(9Z,12Z)); PA(20:4(5Z,8Z,11Z,14Z)-OH(20)/18:3(6Z,9Z,12Z)); PA(20:4(5Z,8Z,11Z,14Z)-OH(20)/18:3(9Z,12Z,15Z))